A KEGG organism pathway
Organism: Streptococcus agalactiae ILRI005 (Prokaryotes > Bacteria > Bacilli > Streptococcus)
Derived from the reference map by orthology, which does not show that the pathway is active here.

[Genes]
MSA_20180: Sialidase [K01186; EC 3.2.1.18]

This pathway is Other glycan degradation - Streptococcus agalactiae ILRI005.
KEGG pathway sagi00511
Class: Metabolism > Glycan biosynthesis and metabolism
